NT5011 (franciscozorrilla/melanie_screen_GEMs): Methylglyoxal Metabolism
Organism: an organism or community that the file does not name
4 reactions and 8 genes.
The model file names no subsystems; reactions are grouped by the subsystem or pathway that their identifiers have in BiGG, VMH, KEGG or MetaCyc, so a group may be only a fragment of its pathway.

- H2O + (R)-S-Lactoylglutathione => Reduced glutathione + H+ + D-Lactate in the cytosol. Hydroxyacylglutathione hydrolase (EC 3.1.2.6), encoded by NZ_LR027880_1_3113.
- H+ + D-Lactaldehyde + NADH <=> (R)-Propane-1,2-diol + NAD+ in the cytosol. Lacaldehyde reductase (R-propane-1,2-diol forming) (EC 1.1.1.77), encoded by NZ_LR027880_1_1262.
- Dihydroxyacetone phosphate => Methylglyoxal + Phosphate in the cytosol. Methylglyoxal synthase (EC 4.2.3.3), encoded by NZ_LR027880_1_1898 or NZ_LR027880_1_2441 or NZ_LR027880_1_567 (can also be spontaneous).
- H+ + Methylglyoxal + NADPH => Acetol + NADP+ in the cytosol. Aldose reductase (methylglyoxal) (EC 1.1.1.-), encoded by NZ_LR027880_1_3381 or NZ_LR027880_1_4033 or NZ_LR027880_1_924.